One subsystem of AGORA2 Escherichia coli 900105 10e, a genome-scale metabolic model of Escherichia coli 900105 10e, version 2.01: 21 reactions and 24 genes.

- N2-Acetyl-L-aminoadipyl-delta-phosphate + NADPH → N2-Acetyl-L-aminoadipate semialdehyde + NADP+ + phosphate in the cytosol. Lysine biosynthesis AAA pathway 2/AcetylCoA to Lysine, encoded by EC900105_RS15965 or WP_000799956.1 or WP_001289165.1. MetaNetX MNXR22677.
- H2O + Lysopine + NADP+ ⇌ H+ + L-lysine + NADPH + Pyruvate in the cytosol. N2-(D-1-carboxylethyl)-L-lysine:NADP+ oxidoreductase (L-lysine-forming), encoded by WP_001295331.1 or EC900105_RS03455.
- L-lysine ⇌ (3S)-3,6-Diaminohexanoate in the cytosol. Lysine 2,3-aminomutase (EC 5.4.3.2), encoded by EC900105_RS09455. MetaNetX MNXR3345.
- H+ + L-lysine → 1,5-Diaminopentane + CO2 in the cytosol. lysine decarboxylase (EC 4.1.1.18), encoded by (WP_001295380.1 or WP_000978647.1) or EC900105_RS19650 or EC900105_RS20310. MetaNetX MNXR3346.
- 1,5-Diaminopentane + 2-Oxoglutarate → L-glutamate + H2O + H+ + Piperideine in the cytosol. Cadaverine aminotranferase, no gene assigned.
- 5-Aminopentanoate + 2-Oxoglutarate ⇌ L-glutamate + 5-Oxopentanoate in the cytosol. 5-aminopentanoate:2-oxoglutarate aminotransferase (EC 2.6.1.48), no gene assigned. MetaNetX MNXR30727.
- 2-Oxoglutarate + N-Succinyl-LL-2,6-diaminoheptanedioate ⇌ L-glutamate + N-Succinyl-2-L-amino-6-oxoheptanedioate in the cytosol. succinyldiaminopimelate transaminase (EC 2.6.1.17), encoded by 869695.4.2283_8.peg. MetaNetX MNXR32377.
- H2O + NAD+ + 5-Oxopentanoate ⇌ Glutarate + 2 H+ + NADH in the cytosol. glutarate-semialdehyde:NAD+ oxidoreductase (EC 1.2.1.20), no gene assigned. MetaNetX MNXR4009.
- ATP + CoA + Glutarate → ADP + glutaryl-CoA(5-) + phosphate in the cytosol. glutaryl-CoA synthetase (EC 6.2.1.6), no gene assigned.
- 2 H2O + NAD+ + Piperideine → 5-Aminopentanoate + H+ + NADH in the cytosol. Piperideine dehydrogenase (EC 1.5.1), no gene assigned.
- L-lysine ⇌ D-lysine in the cytosol. Lysine racemase, encoded by EC900105_RS00680 or EC900105_RS17080.
- D-lysine ⇌ 2,5-Diaminohexanoate in the cytosol. D-2,6-Diaminohexanoic acid 5,6-aminomutase, encoded by WP_000045291.1.
- L-Aspartate 4-semialdehyde + Pyruvate ⇌ 4-hydroxy-tetrahydrodipicolinate + H2O + H+ in the cytosol. 4-hydroxy-tetrahydrodipicolinate synthase, encoded by 869695.4.5450.peg.
- 4-hydroxy-tetrahydrodipicolinate + H+ + NADH ⇌ H2O + NAD+ + 2,3,4,5-Tetrahydrodipicolinate in the cytosol. 4-hydroxy-tetrahydrodipicolinate reductase, encoded by 869695.4.1104.peg.
- H2O + Succinyl-CoA + 2,3,4,5-Tetrahydrodipicolinate → CoA + N-Succinyl-2-L-amino-6-oxoheptanedioate in the cytosol. tetrahydrodipicolinate succinylase (EC 2.3.1.117), encoded by 869695.4.1246.peg. MetaNetX MNXR5036.
- H2O + N6-Acetyl-LL-2,6-diaminoheptanedioate ⇌ LL-2,6-Diaminoheptanedioate + Acetate in the cytosol. N-acetyl-L,L-diaminopimelate deacetylase (EC 3.5.1.47), encoded by 869695.4.1912_17.peg. MetaNetX MNXR6536.
- LL-2,6-Diaminoheptanedioate ⇌ meso-2,6-Diaminoheptanedioate in the cytosol. diaminopimelate epimerase (EC 5.1.1.7), encoded by EC900105_RS17250 or WP_001160654.1. MetaNetX MNXR1432.
- meso-2,6-Diaminoheptanedioate + H+ → CO2 + L-lysine in the cytosol. diaminopimelate decarboxylase (EC 4.1.1.20), encoded by 869695.4.1928_22.peg or 869695.4.4085_21.peg. MetaNetX MNXR1430.
- S-Adenosyl-L-methionine + Peptidyl-L-lysine → Protein N6-Methyl-L-Lysine + S-Adenosyl-L-homocysteine in the cytosol. HMR 6975 (EC 2.1.1.43), encoded by EC900105_RS00165. Rhea 51739; KEGG R03875.
- Protein N6-Methyl-L-Lysine + S-Adenosyl-L-methionine → Protein N6,N6-dimethyl-L-lysine + S-Adenosyl-L-homocysteine in the cytosol. S-Adenosyl-L-Methionine:Cytochrome-C-L-Lysine N6-Methyltransferase (EC 2.1.1.43), encoded by EC900105_RS00165. Rhea 54199; KEGG R04866.
- H2O + N-Succinyl-LL-2,6-diaminoheptanedioate → LL-2,6-Diaminoheptanedioate + Succinate in the cytosol. succinyl-diaminopimelate desuccinylase (EC 3.5.1.18), encoded by 869695.4.5459.peg. MetaNetX MNXR4792.

Subsystem: Lysine metabolism